Cofactor and Prosthetic Group Biosynthesis in Mycobacterium tuberculosis H37Rv
Subsystem of iNJ661 (opencobra/m_model_collection), a genome-scale metabolic model of Mycobacterium tuberculosis H37Rv. It holds 98 reactions and 75 genes.
The model file names no subsystems; reactions are grouped by the subsystem or pathway that their identifiers have in BiGG, VMH, KEGG or MetaCyc, so a group may be only a fragment of its pathway.

1. acyl-carrier protein synthase, EC 2.7.8.7
   apoprotein + CoA → acyl carrier protein + H+ + Adenosine 3',5'-bisphosphate  (cytosol)
   Genes: acpS [Rv2523c]

2. 4-amino-4-deoxychorismate synthase, EC 2.6.1.85
   chorismate + L-Glutamine → L-Glutamate + 4-amino-4-deoxychorismate  (cytosol)
   Genes: trpG [Rv0013] and Rv1005c

3. 4-aminobenzoate synthase, EC 4.1.3.38
   4-amino-4-deoxychorismate → Pyruvate + H+ + 4-Aminobenzoate  (cytosol)
   Genes: Rv0812

4. dihydropteroate synthase, EC 2.5.1.15
   4-Aminobenzoate + 6-hydroxymethyl-dihydropterin pyrophosphate → Diphosphate + Dihydropteroate  (cytosol)
   Genes: folP2 [Rv1207] or folP1 [Rv3608c]

5. dihydrofolate synthase, EC 6.3.2.12, 6.3.2.17
   L-Glutamate + ATP + Dihydropteroate → Phosphate + H+ + ADP + 7,8-Dihydrofolate  (cytosol)
   Genes: folC [Rv2447c]

6. dihydrofolate reductase, EC 1.5.1.3
   NADPH + H+ + 7,8-Dihydrofolate ⇌ NADP+ + 5,6,7,8-Tetrahydrofolate  (cytosol)
   Genes: dfrA [Rv2763c]

7. 1-deoxy-D-xylulose 5-phosphate synthase, EC 2.2.1.7
   Pyruvate + H+ + Glyceraldehyde 3-phosphate → 1-deoxy-D-xylulose 5-phosphate + CO2  (cytosol)
   Genes: dxs1 [Rv2682c] or dxs2 [Rv3379c]

8. 1-deoxy-D-xylulose reductoisomerase, EC 1.1.1.267
   1-deoxy-D-xylulose 5-phosphate + NADPH + H+ → NADP+ + 2-C-methyl-D-erythritol 4-phosphate  (cytosol)
   Genes: dxr [Rv2870c]

9. 2-C-methyl-D-erythritol 4-phosphate cytidylyltransferase, EC 2.7.7.60
   CTP + H+ + 2-C-methyl-D-erythritol 4-phosphate → Diphosphate + 4-(cytidine 5'-diphospho)-2-C-methyl-D-erythritol  (cytosol)
   Genes: ispD [Rv3582c]

10. 4-(cytidine 5'-diphospho)-2-C-methyl-D-erythritol kinase, EC 2.7.1.148
   4-(cytidine 5'-diphospho)-2-C-methyl-D-erythritol + ATP → H+ + ADP + 2-phospho-4-(cytidine 5'-diphospho)-2-C-methyl-D-erythritol  (cytosol)
   Genes: ispE [Rv1011]

11. 2-C-methyl-D-erythritol 2,4-cyclodiphosphate synthase, EC 4.6.1.12
   2-phospho-4-(cytidine 5'-diphospho)-2-C-methyl-D-erythritol → 2-C-methyl-D-erythritol 2,4-cyclodiphosphate + CMP  (cytosol)
   Genes: ispF [Rv3581c]

12. thiazole phosphate synthesis
   1-deoxy-D-xylulose 5-phosphate + ATP + L-Tyrosine + L-Cysteine → CO2 + 4-Methyl-5-(2-phosphoethyl)-thiazole + 4-Hydroxy-benzyl alcohol + L-Alanine + Diphosphate + H2O + H+ + AMP  (cytosol)
   Genes: thiG [Rv0417]

13. thiamine-phosphate diphosphorylase, EC 2.5.1.3
   4-Methyl-5-(2-phosphoethyl)-thiazole + H+ + 2-Methyl-4-amino-5-hydroxymethylpyrimidine diphosphate → Diphosphate + Thiamin monophosphate  (cytosol)
   Genes: thiE [Rv0414c]

14. 8-amino-7-oxononanoate synthase, EC 2.3.1.47
   L-Alanine + H+ + Pimeloyl-CoA ⇌ CO2 + CoA + 8-Amino-7-oxononanoate  (cytosol)
   Genes: bioF1 [Rv1569] or bioF2 [Rv0032]

15. adenosylmethionine-8-amino-7-oxononanoate transaminase, EC 2.6.1.62
   S-Adenosyl-L-methionine + 8-Amino-7-oxononanoate ⇌ 7,8-Diaminononanoate + S-Adenosyl-4-methylthio-2-oxobutanoate  (cytosol)
   Genes: bioA [Rv1568]

16. biotin synthase (ala-L producing)
   Dethiobiotin + L-Cysteine ⇌ Biotin + L-Alanine + 2 H+  (cytosol)
   Genes: bioB [Rv1589]

17. biotin synthase, EC 2.8.1.6
   Dethiobiotin + 2 Sulfur ⇌ Biotin + Hydrogen sulfide  (cytosol)
   Genes: bioB [Rv1589]

18. gamma-glutamylcysteine synthetase, EC 6.3.2.2
   L-Glutamate + ATP + L-Cysteine → Phosphate + H+ + ADP + gamma-L-Glutamyl-L-cysteine  (cytosol)
   Genes: gshA [Rv3704c]

19. glutathione synthetase, EC 6.3.2.3
   gamma-L-Glutamyl-L-cysteine + ATP + Glycine → Phosphate + Reduced glutathione + H+ + ADP  (cytosol)

20. glutathione oxidoreductase, EC 1.8.1.7
   Oxidized glutathione + NADPH + H+ ⇌ 2 Reduced glutathione + NADP+  (cytosol)
   Genes: mtr [Rv2855]

21. O-Phospho-4-hydroxy-L-threonine:2-oxoglutarate aminotransferase, EC 2.6.1.52
   L-Glutamate + 2-Oxo-3-hydroxy-4-phosphobutanoate ⇌ 2-Oxoglutarate + O-Phospho-4-hydroxy-L-threonine  (cytosol)
   Genes: serC [Rv0884c]

22. 2-oxoglutarate decarboxylase, EC 4.1.1.71
   2-Oxoglutarate + H+ + Thiamine diphosphate → CO2 + Succinate semialdehyde-thiamin diphosphate anion  (cytosol)
   Genes: menD [Rv0555]

23. 2-succinyl-6-hydroxy-2,4-cyclohexadiene 1-carboxylate synthase
   Isochorismate + Succinate semialdehyde-thiamin diphosphate anion → Pyruvate + 2-Succinyl-6-hydroxy-2,4-cyclohexadiene-1-carboxylate + Thiamine diphosphate  (cytosol)
   Genes: menD [Rv0555]

24. O-succinylbenzoate-CoA synthase, EC 4.2.1.113
   2-Succinyl-6-hydroxy-2,4-cyclohexadiene-1-carboxylate → H2O + o-Succinylbenzoate  (cytosol)
   Genes: menC [Rv0553]

25. o-succinylbenzoate-CoA ligase, EC 6.2.1.26
   ATP + o-Succinylbenzoate + CoA → Diphosphate + O-Succinylbenzoyl-CoA + AMP  (cytosol)
   Genes: menE [Rv0542c]

26. naphthoate synthase, EC 4.1.3.36
   O-Succinylbenzoyl-CoA → 1,4-Dihydroxy-2-naphthoate + CoA  (cytosol)
   Genes: menB [Rv0548c]

27. 1,4-dihydroxy-2-naphthoate octaprenyltransferase
   all-trans-Octaprenyl diphosphate + 1,4-Dihydroxy-2-naphthoate → Diphosphate + CO2 + H+ + 2-Demethylmenaquinone 8  (cytosol)
   Genes: menA [Rv0534c]

28. S-adenosylmethione:2-demethylmenaquinone methyltransferase
   2-Demethylmenaquinone 8 + S-Adenosyl-L-methionine → Menaquinone 8 + H+ + S-Adenosyl-L-homocysteine  (cytosol)

29. thiamin diphosphatase, EC 3.1.3.2
   2 H2O + Thiamine diphosphate → Thiamin + 2 Phosphate + H+  (cytosol)
   Genes: Rv3113

30. 4-Hydroxy-L-threonine synthase, EC 4.2.3, 4.2.3.1
   H2O + O-Phospho-4-hydroxy-L-threonine → Phosphate + 4-Hydroxy-L-threonine  (cytosol)
   Genes: thrC [Rv1295]

31. adenosylcobyric acid synthase (glutamine-hydrolysing), EC 6.3.5.10
   4 H2O + 4 ATP + 4 L-Glutamine + Adenosyl cobyrinate diamide → 4 L-Glutamate + 4 Phosphate + adenosyl-cobyric acid + 4 H+ + 4 ADP  (cytosol)
   Genes: cobB [Rv2848c] or (cobQ1 [Rv0255c] and cobQ2 [Rv3713])

32. aspartate 1-decarboxylase, EC 4.1.1.11, 4.1.1.15
   H+ + L-Aspartate → beta-Alanine + CO2  (cytosol)
   Genes: panD [Rv3601c]

33. pantothenate synthase, EC 6.3.2.1
   beta-Alanine + ATP + (R)-Pantoate → Diphosphate + H+ + (R)-Pantothenate + AMP  (cytosol)
   Genes: panC [Rv3602c]

34. pantothenate kinase, EC 2.7.1.33
   ATP + (R)-Pantothenate → H+ + ADP + D-4'-Phosphopantothenate  (cytosol)
   Genes: coaA [Rv1092c]

35. phosphopantothenate-cysteine ligase, EC 6.3.2.5
   CTP + D-4'-Phosphopantothenate + L-Cysteine → Diphosphate + H+ + CMP + N-((R)-4-Phosphopantothenoyl)-L-cysteine  (cytosol)
   Genes: dfp [Rv1391]

36. phosphopantothenoylcysteine decarboxylase, EC 4.1.1.36
   H+ + N-((R)-4-Phosphopantothenoyl)-L-cysteine → CO2 + Pantetheine 4'-phosphate  (cytosol)
   Genes: dfp [Rv1391]

37. pantetheine-phosphate adenylyltransferase, EC 2.7.7.3
   H+ + ATP + Pantetheine 4'-phosphate → Diphosphate + Dephospho-CoA  (cytosol)
   Genes: kdtB [Rv2965c]

38. dephospho-CoA kinase, EC 2.7.1.24
   Dephospho-CoA + ATP → H+ + ADP + CoA  (cytosol)
   Genes: coaE [Rv1631]

39. L-aspartate oxidase, EC 1.5.99
   Fumarate + L-Aspartate → H+ + Succinate + Iminoaspartate  (cytosol)
   Genes: nadB [Rv1595]

40. quinolinate synthase, EC 2.5.1.72
   Iminoaspartate + Dihydroxyacetone phosphate → 2 H2O + Phosphate + Quinolinate  (cytosol)
   Genes: nadA [Rv1594]

41. nicotinate-nucleotide diphosphorylase (carboxylating), EC 2.4.2.19
   5-Phospho-alpha-D-ribose 1-diphosphate + Quinolinate + 2 H+ → Diphosphate + CO2 + Nicotinate D-ribonucleotide  (cytosol)
   Genes: nadC [Rv1596]

42. Nicotinate-nucleotide dimethylbenzimidazole phosphoribosyltransferase, EC 2.4.2.21
   Nicotinate D-ribonucleotide + 5,6-Dimethylbenzimidazole → H+ + N1-(5-Phospho-alpha-D-ribosyl)-5,6-dimethylbenzimidazole + Nicotinate  (cytosol)
   Genes: cobT [Rv2207]

43. alpha-ribazole 5-phosphate phosphatase, EC 3.1.3.73
   H2O + N1-(5-Phospho-alpha-D-ribosyl)-5,6-dimethylbenzimidazole → Phosphate + N1-(alpha-D-ribosyl)-5,6-dimethylbenzimidazole  (cytosol)
   Genes: Rv3113

44. Adenosylcobalamin 5'-phosphate synthase, EC 2.7.8.26
   N1-(alpha-D-ribosyl)-5,6-dimethylbenzimidazole + Adenosine-GDP-cobinamide → GMP + Adenosylcobalamin + H+  (cytosol)
   Genes: cobS [Rv2208]

45. cob(I)alamin adenosyltransferase, EC 2.5.1.17
   Cob(I)alamin + H+ + ATP ⇌ Adenosylcobalamin + Inorganic triphosphate  (cytosol)
   Genes: cobO [Rv2849c]

46. Cobinamide adenyltransferase, EC 2.5.1.17
   Cobinamide + H+ + ATP ⇌ Adenosyl cobinamide + Inorganic triphosphate  (cytosol)
   Genes: cobO [Rv2849c]

47. Adenosyl cobinamide kinase, EC 2.7.1.156
   ATP + Adenosyl cobinamide → H+ + Adenosyl cobinamide phosphate + ADP  (cytosol)
   Genes: cobU [Rv0254c]

48. Adenosyl cobinamide phosphate guanyltransferase, EC 2.7.7.62
   Adenosyl cobinamide phosphate + H+ + GTP → Diphosphate + Adenosine-GDP-cobinamide  (cytosol)
   Genes: cobU [Rv0254c]

49. Chorismate pyruvate lyase, EC 4.1.3.40
   chorismate → Pyruvate + 4-Hydroxybenzoate  (cytosol)
   Genes: Rv2949c

50. precorrin-2 C20-methyltransferase, EC 2.1.1.151
   cobalt-precorrin 2 + S-Adenosyl-L-methionine → H+ + cobalt-precorrin 3 + S-Adenosyl-L-homocysteine  (cytosol)
   Genes: cobIJ [Rv2066]

51. precorrin-3B C17-methyltransferase, EC 2.1.1.131
   cobalt-precorrin 3 + S-Adenosyl-L-methionine → S-Adenosyl-L-homocysteine + cobalt-precorrin 4  (cytosol)
   Genes: cobIJ [Rv2066]

52. precorrin-6A reductase, EC 1.3.1.54
   cobalt-precorrin 6 + NADPH + H+ → cobalt-dihydro-precorrin 6 + NADP+  (cytosol)
   Genes: cobK [Rv2070c]

53. 3,4-Dihydroxy-2-butanone-4-phosphate synthase, EC 4.1.99.12
   D-Ribulose 5-phosphate → 3,4-dihydroxy-2-butanone 4-phosphate + H+ + Formate  (cytosol)

54. riboflavin synthase, EC 2.5.1.78, 2.5.1.9
   3,4-dihydroxy-2-butanone 4-phosphate + 4-(1-D-Ribitylamino)-5-aminouracil → 2 H2O + Phosphate + 6,7-Dimethyl-8-(1-D-ribityl)lumazine  (cytosol)
   Genes: ribC [Rv1412] and ribH [Rv1416]

55. riboflavin synthase, EC 2.5.1.9
   2 6,7-Dimethyl-8-(1-D-ribityl)lumazine → Riboflavin + 4-(1-D-Ribitylamino)-5-aminouracil  (cytosol)
   Genes: ribC [Rv1412] and ribH [Rv1416]

56. riboflavin kinase, EC 2.7.1.26
   ATP + Riboflavin → H+ + ADP + FMN  (cytosol)
   Genes: ribF [Rv2786c]

57. FMN adenylyltransferase, EC 2.7.7.2
   H+ + ATP + FMN → Diphosphate + FAD  (cytosol)
   Genes: ribF [Rv2786c]

58. 1-hydroxy-2-methyl-2-(E)-butenyl 4-diphosphate reductase (dmpp), EC 1.17.1.2
   H+ + NADH + 1-hydroxy-2-methyl-2-(E)-butenyl 4-diphosphate → H2O + NAD+ + Dimethylallyl diphosphate  (cytosol)

59. dimethylallyltranstransferase, EC 2.5.1.1
   Isopentenyl diphosphate + Dimethylallyl diphosphate → Diphosphate + Geranyl diphosphate  (cytosol)
   Genes: idsA1 [Rv3398c]

60. geranyltranstransferase, EC 2.5.1.10
   Geranyl diphosphate + Isopentenyl diphosphate → Diphosphate + Farnesyl diphosphate  (cytosol)
   Genes: Rv1086

61. Octaprenyl pyrophosphate synthase, EC 2.5.1.90
   Farnesyl diphosphate + 5 Isopentenyl diphosphate → 5 Diphosphate + all-trans-Octaprenyl diphosphate  (cytosol)

62. Undecaprenyl diphosphate synthase, EC 2.5.1, 2.5.1.31, 2.5.1.
   Farnesyl diphosphate + 8 Isopentenyl diphosphate → 8 Diphosphate + Undecaprenyl diphosphate  (cytosol)

63. isopentenyl-diphosphate D-isomerase, EC 5.3.3.2
   Isopentenyl diphosphate ⇌ Dimethylallyl diphosphate  (cytosol)
   Genes: idi [Rv1745c]

64. Erythrose 4-phosphate dehydrogenase, EC 1.2.1.72
   D-Erythrose 4-phosphate + H2O + NAD+ ⇌ 2 H+ + NADH + 4-Phospho-D-erythronate  (cytosol)

65. Erythronate 4-phosphate (4per) dehydrogenase, EC 1.1.1.290
   NAD+ + 4-Phospho-D-erythronate ⇌ H+ + 2-Oxo-3-hydroxy-4-phosphobutanoate + NADH  (cytosol)

66. enterochelin synthase
   3 L-seryl-AMP + 3 (2,3-Dihydroxybenzoyl)adenylate → Enterochelin + 9 H+ + 6 AMP  (cytosol)
   Genes: gpm2 [Rv3214]

67. Fe(III) reduction
   2 Fe3+ + FADH2 → 2 Fe2+ + 2 H+ + FAD  (cytosol)

68. Ferrochelatase, EC 4.99.1.1
   Fe2+ + Protoporphyrin → Protoheme + 2 H+  (cytosol)
   Genes: hemZ [Rv1485]

69. sirohydrochlorin ferrochelatase, EC 4.99.1.4
   Fe2+ + sirohydrochlorin → 3 H+ + Siroheme  (cytosol)
   Genes: cysG [Rv2847c]

70. glutamyl-tRNA reductase, EC 1.2.1.70
   NADPH + H+ + L-Glutamyl-tRNA(Glu) → tRNA (Glu) + NADP+ + L-Glutamate 1-semialdehyde  (cytosol)
   Genes: hemA [Rv0509]

71. GTP cyclohydrolase I, EC 3.5.4.16
   H2O + GTP → 2-Amino-4-hydroxy-6-(erythro-1,2,3-trihydroxypropyl)dihydropteridine triphosphate + H+ + Formate  (cytosol)
   Genes: folE [Rv3609c]

72. Dihydroneopterin triphosphate pyrophosphatase, EC 3.6.1.67
   H2O + 2-Amino-4-hydroxy-6-(erythro-1,2,3-trihydroxypropyl)dihydropteridine triphosphate → Diphosphate + Dihydroneopterin monophosphate + H+  (cytosol)

73. Dihydroneopterin monophosphate dephosphorylase, EC 3.6.1, 3.6.1.-
   Dihydroneopterin monophosphate + H2O → Phosphate + Dihydroneopterin  (cytosol)

74. GTP cyclohydrolase II (25drapp), EC 3.5.4.25
   3 H2O + GTP → Diphosphate + 2 H+ + Formate + 2,5-Diamino-6-(ribosylamino)-4-(3H)-pyrimidinone 5'-phosphate  (cytosol)

75. diaminohydroxyphosphoribosylaminopryrimidine deaminase (25drapp), EC 3.5.4.26
   H2O + H+ + 2,5-Diamino-6-(ribosylamino)-4-(3H)-pyrimidinone 5'-phosphate → 5-Amino-6-(5'-phosphoribosylamino)uracil + Ammonium  (cytosol)
   Genes: ribG [Rv1409]

76. 5-amino-6-(5-phosphoribosylamino)uracil reductase, EC 1.1.1.193
   NADPH + H+ + 5-Amino-6-(5'-phosphoribosylamino)uracil → NADP+ + 5-Amino-6-(5'-phosphoribitylamino)uracil  (cytosol)
   Genes: ribD [Rv2671]

77. pyrimidine phosphatase, EC 3.1.3.-, 3.1.3.104
   H2O + 5-Amino-6-(5'-phosphoribitylamino)uracil → Phosphate + 4-(1-D-Ribitylamino)-5-aminouracil  (cytosol)

78. GTP diphosphokinase, EC 2.7.6.5
   ATP + GTP → H+ + Guanosine 3'-diphosphate 5'-triphosphate + AMP  (cytosol)
   Genes: relA [Rv2583c]

79. hydroxymethylpyrimidine kinase (ATP), EC 2.7.1.49
   ATP + 4-Amino-5-hydroxymethyl-2-methylpyrimidine → 4-Amino-2-methyl-5-phosphomethylpyrimidine + H+ + ADP  (cytosol)
   Genes: thiD [Rv0422c]

80. phosphomethylpyrimidine kinase, EC 2.7.4.7
   ATP + 4-Amino-2-methyl-5-phosphomethylpyrimidine → ADP + 2-Methyl-4-amino-5-hydroxymethylpyrimidine diphosphate  (cytosol)
   Genes: thiD [Rv0422c]

81. 6-hydroxymethyl-dihydropterin pyrophosphokinase, EC 2.7.6.3
   6-hydroxymethyl dihydropterin + ATP → H+ + AMP + 6-hydroxymethyl-dihydropterin pyrophosphate  (cytosol)

82. 1-hydroxy-2-methyl-2-(E)-butenyl 4-diphosphate reductase (ipdp), EC 1.17.1.2
   H+ + NADH + 1-hydroxy-2-methyl-2-(E)-butenyl 4-diphosphate → H2O + NAD+ + Isopentenyl diphosphate  (cytosol)

83. 3-methyl-2-oxobutanoate hydroxymethyltransferase, EC 2.1.2.11
   H2O + 3-Methyl-2-oxobutanoate + 5,10-Methylenetetrahydrofolate → 2-Dehydropantoate + 5,6,7,8-Tetrahydrofolate  (cytosol)
   Genes: panB [Rv2225]

84. 2-dehydropantoate 2-reductase, EC 1.1.1.169
   2-Dehydropantoate + NADPH + H+ → (R)-Pantoate + NADP+  (cytosol)
   Genes: Rv2573

85. NAD kinase, EC 2.7.1.23
   NAD+ + ATP → H+ + ADP + NADP+  (cytosol)
   Genes: ppnK [Rv1695]

86. nicotinamidase, EC 3.5.1.19
   H2O + Nicotinamide → Nicotinate + Ammonium  (cytosol)
   Genes: pncA [Rv2043c]

87. pantothenoylcysteine decarboxylase, EC 4.1.1.30
   H+ + N-Pantothenoylcysteine → CO2 + Pantetheine  (cytosol)
   Genes: coaA [Rv1092c]

88. porphobilinogen synthase, EC 4.2.1.24
   2 5-Amino-4-oxopentanoate → 2 H2O + H+ + Porphobilinogen  (cytosol)
   Genes: hemB [Rv0512]

89. hydroxymethylbilane synthase, EC 2.5.1.61, 4.3.1.8
   H2O + 4 Porphobilinogen → Hydroxymethylbilane + 4 Ammonium  (cytosol)
   Genes: hemC [Rv0510]

90. uroporphyrinogen-III synthase, EC 4.2.1.75
   Hydroxymethylbilane → H2O + Uroporphyrinogen III  (cytosol)
   Genes: hemD [Rv0511]

91. uroporphyrinogen methyltransferase, EC 2.1.1.107
   Uroporphyrinogen III + 2 S-Adenosyl-L-methionine → H+ + dihydrosirohydrochlorin + 2 S-Adenosyl-L-homocysteine  (cytosol)
   Genes: cysG [Rv2847c]

92. sirohydrochlorin dehydrogenase (NAD), EC 1.3.1.76
   dihydrosirohydrochlorin + NAD+ → H+ + NADH + sirohydrochlorin  (cytosol)
   Genes: cysG [Rv2847c]

93. uroporphyrinogen decarboxylase (uroporphyrinogen III), EC 4.1.1.37
   Uroporphyrinogen III + 4 H+ → 4 CO2 + Coproporphyrinogen III  (cytosol)
   Genes: hemE [Rv2678c]

94. coproporphyrinogen oxidase (O2 required), EC 1.3.3.3
   O2 + 2 H+ + Coproporphyrinogen III → 2 H2O + 2 CO2 + Protoporphyrinogen IX  (cytosol)
   Genes: hemN [Rv2388c]

95. protoporphyrinogen oxidase (aerobic), EC 1.3.3.4
   Protoporphyrinogen IX + 1.5 O2 → 3 H2O + Protoporphyrin  (cytosol)
   Genes: hemY [Rv2677c]

96. Ferrochelatase
   Iron(II) mycobactin T + Protoporphyrin → Protoheme + 2 H+ + mycobactin T  (cytosol)

97. pyridoxamine 5'-phosphate oxidase, EC 1.4.3.5
   H2O + Pyridoxamine 5'-phosphate + O2 → Hydrogen peroxide + Pyridoxal 5'-phosphate + Ammonium  (cytosol)
   Genes: pdxH [Rv2607]

98. sirohydrochlorin dehydrogenase (NAD)
   dihydrosirohydrochlorin + NAD+ → sirohydrochlorin 2 + H+ + NADH  (cytosol)
   Genes: cysG [Rv2847c]

Genes: thrC, cobU, acpS, Rv0812, trpG, Rv1005c, cobB, cobQ1, cobQ2, cobS, bioA, bioF1, bioF2, ribD, panD, nadB, bioB, cobO, ispE, Rv2949c, cobIJ, cobK, hemN, dfrA, folC, menA, ribG, folP2, folP1, idsA1, coaE, Rv2573, dxr, dxs1, dxs2, gpm2, hemZ, ribF, gshA, hemA, Rv1086, mtr, folE, relA, hemC, thiD, idi, ispF, ispD, panB, ppnK, pncA, cobT, nadC, menB, serC, menD, panC, coaA, hemB, dfp, hemY, kdtB, pdxH, nadA, ribC, ribH, Rv3113, cysG, menE, menC, thiG, thiE, hemD, hemE